One subsystem of SRR9220271.asm1 (Gibbons-Lab/2021_microbiome_course_data), a genome-scale metabolic model of an organism or community that the file does not name: 3 reactions and 3 genes.
The model file names no subsystems; reactions are grouped by the subsystem or pathway that their identifiers have in BiGG, VMH, KEGG or MetaCyc, so a group may be only a fragment of its pathway.

1. Nicotinate-mononucleotide adenylyltransferase, EC 6.3.5.1
   ATP + Deamino-NAD+ + L-Glutamine + H2O => AMP + L-Glutamate + H+ + NAD+ + Diphosphate  (cytosol)
   Genes: k141_49_162
   Rhea 24384, 24385; KEGG R00257; MetaNetX MNXR97678

2. Purine nucleoside phosphorylase, EC 2.4.2.1
   Phosphate + N Ribosylnicotinamide <=> H+ + Nicotinamide + Alpha-D-Ribose 1-phosphate  (cytosol)
   Genes: k141_52_95 or k141_52_96
   KEGG R02294; MetaNetX MNXR103048

3. Nucleotide phosphatase, EC 2.4.2.1
   H+ + Nicotinate + Alpha-D-Ribose 1-phosphate => Nicotinate D-ribonucleoside + Phosphate  (cytosol)
   Genes: k141_52_96
   KEGG R02295; MetaNetX MNXR102011

Subsystem: NAD Metabolism